One subsystem of AGORA2 Shigella flexneri 5 str 8401, a genome-scale metabolic model of Shigella flexneri 5 str 8401, version 2.01: 10 reactions and 12 genes.

reaction | equation | compartment | EC | gene rule | PMID
Alanine Racemase | L-alanine <=> D-alanine | cytosol | 5.1.1.1 | 373384.11.1377.peg or 373384.11.4725.peg | -
D-alanine--D-alanine ligase (EC 6.3.2.4) | 2 D-alanine + ATP => ADP + D-Alanyl-D-alanine + H+ + phosphate | cytosol | 6.3.2.4 | - | -
D-Amino acid dehydrogenase | D-alanine + FAD + H2O => FADH2 + Ammonium + Pyruvate | cytosol | 1.4.99.1 | SFV_RS06665 | -
Argininosuccinate Lyase | N(omega)-(L-Arginino)succinate <=> L-arginine + Fumarate | cytosol | 4.3.2.1 | 373384.11.1341_25.peg or 373384.11.4582_26.peg | -
Argininosuccinate Synthase | L-aspartate + ATP + L-citrulline => AMP + N(omega)-(L-Arginino)succinate + H+ + Diphosphate | cytosol | 6.3.4.5 | 373384.11.3666_23.peg | -
Asparagine Synthase (Glutamine-Hydrolysing) | L-aspartate + ATP + L-glutamine + H2O => AMP + L-asparagine + L-glutamate + H+ + Diphosphate | cytosol | 6.3.5.4 | 373384.11.752_11.peg | -
L-Asparagine Amidohydrolase / Cyanoamino Acid Metabolism / Nitrogen Metabolism Ec:3.5.1.1 Ec:3.5.1.38 | L-asparagine + H2O => L-aspartate + Ammonium | cytosol | 3.5.1.38 | 373384.11.1669_16.peg or 373384.11.3450_15.peg | -
asparagine synthetase | L-aspartate + ATP + Ammonium => AMP + L-asparagine + H+ + Diphosphate | cytosol | 6.3.1.1 | 373384.11.4286.peg | -
L-aspartase | L-aspartate => Fumarate + Ammonium | cytosol | 4.3.1.1 | SFV_RS23655 | -
Aspartate Transaminase | 2-Oxoglutarate + L-aspartate <=> L-glutamate + Oxaloacetate | cytosol | 2.6.1.1 | 373384.11.1054.peg | -

Genes: 373384.11.1377.peg, 373384.11.4725.peg, 373384.11.1341_25.peg, 373384.11.4582_26.peg, 373384.11.3666_23.peg, 373384.11.752_11.peg, 373384.11.4286.peg, SFV_RS23655, 373384.11.1054.peg, SFV_RS06665, 373384.11.1669_16.peg, 373384.11.3450_15.peg

Subsystem: Alanine and aspartate metabolism